GeneralModel (HelikarLab/COMO): Galactose metabolism
Organism: Homo sapiens
14 reactions and 18 genes.

1. GALK, EC 2.7.1.6
   ATP + D-Galactose -> ADP + (2R,3R,4S,5R,6R)-3,4,5-Trihydroxy-6-(Hydroxymethyl)Oxan-2-Yl Phosphate + H+  (cytoplasm)
   Genes: GALK1 or GALK2
   Note: INVALID ECO TERM: IFH

2. Galactose 1 phosphate uridylyltransferase (GALT), EC 2.7.7.12
   (2R,3R,4S,5R,6R)-3,4,5-Trihydroxy-6-(Hydroxymethyl)Oxan-2-Yl Phosphate + H+ + Uridine-5'-TrIphosphate <-> Diphosphate + Uridine-5'-Diphosphate-D-Galactose  (cytoplasm)
   Genes: GALT

3. UDPglucose 4-epimerase (UDPG4E), EC 5.1.3.2
   Uridine-5'-Diphosphate-Glucose <-> Uridine-5'-Diphosphate-D-Galactose  (cytoplasm)
   Genes: GALE
   Note: used yeast system to overexpress gene to determine mutant  kinetic properties

4. UDPglucose--hexose-1-phosphate uridylyltransferase (UGLT), EC 2.7.7.12
   (2R,3R,4S,5R,6R)-3,4,5-Trihydroxy-6-(Hydroxymethyl)Oxan-2-Yl Phosphate + Uridine-5'-Diphosphate-Glucose <-> D-Glucose 1-Phosphate + Uridine-5'-Diphosphate-D-Galactose  (cytoplasm)
   Genes: GALT

5. GALU, EC 2.7.7.9
   D-Glucose 1-Phosphate + H+ + Uridine-5'-TrIphosphate <-> Diphosphate + Uridine-5'-Diphosphate-Glucose  (cytoplasm)
   Genes: UGP2

6. D-Galactose:NADP+ 1-oxidoreductase (GALOR), EC 1.1.1.21
   D-Galactose + H+ + NADPH <-> Galactitol + NADP+  (cytoplasm)
   Genes: AKR1B1 or AKR1A1

7. Lactose: (Acceptor) 3-Oxidoreductase (HMR_4831), EC 1.1.99.13
   Lactose + NAD+ <-> 3-Ketolactose + H+ + NADH  (extracellular)

8. Ketohexokinase (HMR_8761), EC 2.7.1.3
   ATP + D-Tagatose -> D-Tagatofuranose 6-Phosphate + ADP + H+  (cytoplasm)
   Genes: KHK

9. Fructose-Bisphosphate Aldolase (HMR_8762), EC 4.1.2.13
   D-Tagatofuranose 6-Phosphate <-> Dihydroxyacetone Phosphate + D-Glyceraldehyde  (cytoplasm)
   Genes: ALDOC or ALDOB or ALDOA

10. D-Tagatose 1-phosphate D-glyceraldehyde-3-phosphate-lyase (FBA5), EC 4.1.2.13
   D-Tagatose 1-Phosphate <-> Dihydroxyacetone Phosphate + D-Glyceraldehyde  (cytoplasm)
   Genes: ALDOB

11. Ketohexokinase (D-tagatose) (KHK3), EC 2.7.1.3
   ATP + D-Tagatose -> ADP + H+ + D-Tagatose 1-Phosphate  (cytoplasm)
   Genes: KHK

12. B-galactosidase, extracellular (LACZe), EC 3.2.1.23
   H2O + Lactose -> D-Galactose + D-Glucose  (extracellular)
   Genes: LCT or GLB1
   Note: Some enzymes in this group hydrolyse a-L-arabinosides; some animal enzymes also hydrolyse b-D-fucosides and b-D-glucosides; cf. EC 3.2.1.108 lactase

13. Sucrose hydrolyzing enxyme  extracellular (SUCRe), EC 3.2.1.26
   H2O + Sucrose -> D-Fructose + D-Glucose  (extracellular)
   Genes: SI or MGAM

14. UDPgalactose:D-glucose 4-beta-D-galactosyltransferase, Golgi apparatus (UGALGTg), EC 2.4.1.22
   D-Glucose + Uridine-5'-Diphosphate-D-Galactose -> H+ + Lactose + Uridine Diphosphate  (Golgi)
   Genes: ((LALBA) and (B4GALT1)) or B4GALT2